A KEGG organism pathway
Organism: Bacillus cereus AH187 (Prokaryotes > Bacteria > Bacilli > Bacillus)
Derived from the reference map by orthology, which does not show that the pathway is active here.
Only part of this genome's gene assignments is listed here.

## Reactions
- Phosphonoacetaldehyde => Acetaldehyde. Phosphonoacetaldehyde + H2O <=> Acetaldehyde + Orthophosphate (R00747, EC 3.11.1.1). Catalysed by phosphonoacetaldehyde hydrolase: phnX (BCAH187_A1480).
- 2-Aminoethylphosphonate => Phosphonoacetaldehyde. 2-Aminoethylphosphonate + Pyruvate <=> Phosphonoacetaldehyde + L-Alanine (R04152, EC 2.6.1.37). Catalysed by 2-aminoethylphosphonate-pyruvate transaminase: BCAH187_A1481.

This pathway is Phosphonate and phosphinate metabolism - Bacillus cereus AH187.
KEGG pathway bcr00440
Class: Metabolism > Metabolism of other amino acids
